One subsystem of 103817.8 (emmamglass/ProbioticsAndWomensHealth), a genome-scale metabolic model of Janibacter terrae: 7 reactions and 9 genes.
The model file names no subsystems; reactions are grouped by the subsystem or pathway that their identifiers have in BiGG, VMH, KEGG or MetaCyc, so a group may be only a fragment of its pathway.
Identifiers like llu:AKJ09_01258 are KEGG genes, often of other species, which seem to stand in for this genome's matching genes.

- trans-4-Carboxymethylenebut-2-en-4-olide + H2O ⇌ Maleylacetate + H+ in the cytosol. 4-carboxymethylenebut-2-en-4-olide lactonohydrolase (EC 3.1.1.45), encoded by llu:AKJ09_01258 or stri:C7M71_003025 or strf:ASR50_04085 or jte:ASJ30_14345.
- 4-Carboxymethylenebut-2-en-4-olide + H2O ⇌ H+ + Maleylacetate in the cytosol. 4-Carboxymethylenebut-2-en-4-olide lactonohydrolase (EC 3.1.1.45), encoded by llu:AKJ09_01258 or stri:C7M71_003025 or strf:ASR50_04085 or jte:ASJ30_14345.
- 2,5-Dichloro-carboxymethylenebut-2-en-4-olide + H2O → 2,5-Dichloro-4-oxohex-2-enedioate + H+ in the cytosol. 4-carboxymethylenebut-2-en-4-olide lactonohydrolase (EC 3.1.1.45), encoded by llu:AKJ09_01258 or stri:C7M71_003025 or strf:ASR50_04085 or jte:ASJ30_14345.
- 2,3,5-Trichlorodienelactone + H2O → 2,3,5-Trichloromaleylacetate + H+ in the cytosol. 2,3,5-trichlorodienelactone lactonohydrolase (EC 3.1.1.45), encoded by llu:AKJ09_01258 or stri:C7M71_003025 or strf:ASR50_04085 or jte:ASJ30_14345.
- Protoanemonin + H2O ⇌ cis-Acetylacrylate + H+ in the cytosol. Protoanemonin lactonohydrolase (EC 3.1.1.45), encoded by llu:AKJ09_01258 or stri:C7M71_003025 or strf:ASR50_04085 or jte:ASJ30_14345.
- 4-Chlorocatechol + O2 → 5-Chloro-2-hydroxymuconic semialdehyde + H+ in the cytosol. rxn03706 (EC 1.13.11.2), encoded by jte:ASJ30_03820 or jte:ASJ30_00040 or jte:ASJ30_03825.
- Chloroacetic acid + H2O ⇌ H+ + Cl- + Glycolate in the cytosol. Chloroacetic acid halidohydrolase (EC 3.8.1.2, 3.8.1.3), encoded by paro:CUV01_02620 or jte:ASJ30_01360.

Genes: llu:AKJ09_01258, stri:C7M71_003025, strf:ASR50_04085, jte:ASJ30_14345, jte:ASJ30_03820, jte:ASJ30_00040, jte:ASJ30_03825, paro:CUV01_02620, jte:ASJ30_01360

Subsystem: Chlorocyclohexane and chlorobenzene degradation